# Cardiolipin Biosynthesis CL(a-13:0/17:0/22:0/a-25:0) (SMP0664803)

Organism: Rattus norvegicus
Category: Metabolite Pathway / Metabolic
Propagated by homology from SMP0224293

## Summary
Cardiolipin (CL) is an important component of the inner mitochondrial membrane where it constitutes about 20% of the total lipid composition. It is essential for the optimal function of numerous enzymes that are involved in mitochondrial energy metabolism (Wikipedia). Cardiolipin biosynthesis occurs mainly in the mitochondria, but there also exists an alternative synthesis route for CDP-diacylglycerol that takes place in the endoplasmic reticulum. This second route may supplement this pathway. All membrane-localized enzymes are coloured dark green in the image. First, dihydroxyacetone phosphate (or glycerone phosphate) from glycolysis is used by the cytosolic enzyme glycerol-3-phosphate dehydrogenase [NAD(+)] to synthesize sn-glycerol 3-phosphate. Second, the mitochondrial outer membrane enzyme glycerol-3-phosphate acyltransferase esterifies an acyl-group to the sn-1 position of sn-glycerol 3-phosphate to form 1-acyl-sn-glycerol 3-phosphate (lysophosphatidic acid or LPA). Third, the enzyme 1-acyl-sn-glycerol-3-phosphate acyltransferase converts LPA into phosphatidic acid (PA or 1,2-diacyl-sn-glycerol 3-phosphate) by esterifying an acyl-group to the sn-2 position of the glycerol backbone. PA is then transferred to the inner mitochondrial membrane to continue cardiolipin synthesis. Fourth, magnesium-dependent phosphatidate cytidylyltransferase catalyzes the conversion of PA into CDP-diacylglycerol. Fifth, CDP-diacylglycerol--glycerol-3-phosphate 3-phosphatidyltransferase synthesizes phosphatidylglycerophosphate (PGP). Sixth, phosphatidylglycerophosphatase and protein-tyrosine phosphatase dephosphorylates PGP to form phosphatidylglycerol (PG). Last, cardiolipin synthase catalyzes the synthesis of cardiolipin by transferring a phosphatidyl group from a second CDP-diacylglycerol to PG. It requires a divalent metal cation cofactor.

## References
PMID 15057822, PMID 22673903, PMID 15489334, PMID 15632090